A KEGG organism pathway
Organism: Citrobacter freundii complex sp. CFNIH3 (Prokaryotes > Bacteria > Enterobacteria > Citrobacter)
Projected from a reference pathway through KEGG orthologs, so not all of it need apply to this organism.

## Reaction sequence 1
Step 1: Sulfate <=> Adenylyl sulfate. ATP + Sulfate <=> Diphosphate + Adenylyl sulfate (R00529, EC 2.7.7.4). Catalysed by sulfate adenylyltransferase subunit 1: C2U38_19910; sulfate adenylyltransferase subunit 2: C2U38_19905.
Step 2: Adenylyl sulfate => 3'-Phosphoadenylyl sulfate. ATP + Adenylyl sulfate <=> ADP + 3'-Phosphoadenylyl sulfate (R00509, EC 2.7.1.25). Catalysed by adenylylsulfate kinase: cysC (C2U38_19915).
Step 3: 3'-Phosphoadenylyl sulfate => Sulfite. Thioredoxin + 3'-Phosphoadenylyl sulfate <=> Thioredoxin disulfide + Sulfite + Adenosine 3',5'-bisphosphate (R02021, EC 1.8.4.8). Catalysed by phosphoadenosine phosphosulfate reductase: C2U38_20020.
Step 4: Sulfite <=> Hydrogen sulfide. Hydrogen sulfide + 3 NADP+ + 3 H2O <=> Sulfite + 3 NADPH + 3 H+ (R00858, EC 1.8.1.2). Catalysed by sulfite reductase (NADPH) flavoprotein alpha-component: cysJ (C2U38_20030); sulfite reductase (NADPH) hemoprotein beta-component: C2U38_20025.

## Reaction sequence 2
Step 1: L-Serine => O-Acetyl-L-serine. L-Serine + Acetyl-CoA <=> O-Acetyl-L-serine + CoA (R00586, EC 2.3.1.30). Catalysed by serine O-acetyltransferase: C2U38_26580.
Step 2: O-Acetyl-L-serine + Hydrogen sulfide => L-Cysteine. O-Acetyl-L-serine + Hydrogen sulfide <=> L-Cysteine + Acetate (R00897, EC 2.5.1.47). Catalysed by cysteine synthase: cysK (C2U38_17835).

## Further reactions
3'-Phosphoadenylyl sulfate => Adenylyl sulfate. 3'-Phosphoadenylyl sulfate + H2O <=> Adenylyl sulfate + Orthophosphate (R00508, EC 3.1.3.7). Catalysed by 3'(2'), 5'-bisphosphate nucleotidase: C2U38_02115.
O-Succinyl-L-homoserine + Hydrogen sulfide => Succinate + L-Homocysteine. O-Succinyl-L-homoserine + Hydrogen sulfide <=> L-Homocysteine + Succinate (R01288, EC 2.5.1.48). Catalysed by cystathionine gamma-synthase: C2U38_24785.
Dimethyl sulfoxide => Dimethyl sulfide. Dimethyl sulfide + Menaquinone + H2O <=> Dimethyl sulfoxide + Menaquinol (R09501, EC 1.8.5.3). Catalysed by anaerobic dimethyl sulfoxide reductase subunit A: C2U38_08560; anaerobic dimethyl sulfoxide reductase subunit B: dmsB (C2U38_08565), dmsB (C2U38_12415); anaerobic dimethyl sulfoxide reductase subunit C: C2U38_08570.
Thiosulfate => Sulfite. Thiosulfate + Cyanide ion <=> Sulfite + Thiocyanate (R01931, EC 2.8.1.1). Catalysed by thiosulfate/3-mercaptopyruvate sulfurtransferase: C2U38_18315; thiosulfate sulfurtransferase: C2U38_00850; thiosulfate sulfurtransferase: C2U38_11375.
Thiosulfate <=> Hydrogen sulfide + Sulfite. Thiosulfate + Menaquinol <=> Sulfite + Hydrogen sulfide + Menaquinone (R10149, EC 1.8.5.5). Catalysed by thiosulfate reductase electron transport protein: phsB (C2U38_15435); thiosulfate reductase cytochrome b subunit: C2U38_13110, C2U38_15430.
Tetrathionate => Thiosulfate. Tetrathionate + 2 e- <=> 2 Thiosulfate (R10150). Catalysed by tetrathionate reductase subunit A: C2U38_13160; tetrathionate reductase subunit B: C2U38_13150; tetrathionate reductase subunit C: C2U38_13155.
L-Homoserine => O-Succinyl-L-homoserine. Succinyl-CoA + L-Homoserine <=> CoA + O-Succinyl-L-homoserine (R01777, EC 2.3.1.46). Catalysed by homoserine O-succinyltransferase/O-acetyltransferase: C2U38_24375.
Taurine => Sulfite. Taurine + 2-Oxoglutarate + Oxygen <=> Sulfite + Aminoacetaldehyde + Succinate + CO2 (R05320, EC 1.14.11.17). Catalysed by taurine dioxygenase: C2U38_05335.
Alkanesulfonate => Sulfite. Alkanesulfonate + Reduced FMN + Oxygen <=> Aldehyde + FMN + Sulfite + H2O (R07210, EC 1.14.14.5). Catalysed by FMN reductase: C2U38_08795; alkanesulfonate monooxygenase: ssuD (C2U38_08785).
Methanesulfonic acid => Sulfite. Methanesulfonic acid + Reduced FMN + Oxygen <=> FMN + Sulfite + H2O + Formaldehyde (R10206, EC 1.14.14.34, 1.14.14.5). Catalysed by FMN reductase: C2U38_08795; alkanesulfonate monooxygenase: ssuD.

## Other genes on the map
C2U38_17895: sulfate ABC transporter substrate-binding protein [K02048]
C2U38_24930: sulfate ABC transporter substrate-binding protein [K23163]
C2U38_17890: sulfate/thiosulfate ABC transporter permease CysT [K02046]
cysW (C2U38_17885): sulfate ABC transporter permease subunit CysW [K02047]
C2U38_17880: sulfate/thiosulfate ABC transporter ATP-binding protein CysA [K02045; EC 7.3.2.3]
C2U38_05320: taurine ABC transporter substrate-binding protein [K15551]
C2U38_05330: taurine transporter subunit [K15552]
tauB (C2U38_05325): taurine transporter ATP-binding subunit [K10831; EC 7.6.2.7]
C2U38_08790: aliphatic sulfonate ABC transporter substrate-binding protein [K15553]
C2U38_08780: aliphatic sulfonate ABC transporter permease SsuC [K15554]
C2U38_08775: aliphatic sulfonates ABC transporter ATP-binding protein [K15555; EC 7.6.2.14]

The pathway described above: Sulfur metabolism - Citrobacter freundii complex sp. CFNIH3
KEGG pathway cfq00920
Class: Metabolism > Energy metabolism

Sulfur is an essential element for life and the metabolism of organic sulfur compounds plays an important role in the global sulfur cycle. Sulfur occurs in various oxidation states ranging from +6 in sulfate to -2 in sulfide (H2S). Sulfate reduction can occur in both an energy consuming assimilatory pathway and an energy producing dissimilatory pathway. The assimilatory pathway, which is found in a wide range of organisms, produces reduced sulfur compounds for the biosynthesis of S-containing amino acids and does not lead to direct excretion of sulfide. In the dissimilatory pathway, which is restricted to obligatory anaerobic bacterial and archaeal lineages, sulfate (or sulfur) is the terminal electron acceptor of the respiratory chain producing large quantities of inorganic sulfide. Both pathways start from the activation of sulfate by reaction with ATP to form adenylyl sulfate (APS). In the assimilatory pathway APS is converted to 3'-phosphoadenylyl sulfate (PAPS) and then reduced to sulfite, and sulfite is further reduced to sulfide by the assimilatory sulfite reductase. In the dissimilatory pathway APS is directly reduced to sulfite, and sulfite is further reduced to sulfide by the dissimilatory sulfite reductase. The capacity for oxidation of sulfur is quite widespread among bacteria and archaea, comprising phototrophs and chemolithoautotrophs. The SOX (sulfur-oxidation) system is a well-known sulfur oxidation pathway and is found in both photosynthetic and non-photosynthetic sulfur-oxidizing bacteria. Green sulfur bacteria and purple sulfur bacteria carry out anoxygenic photosynthesis with reduced sulfur compounds such as sulfide and elemental sulfur, as well as thiosulfate (in some species with the SOX system), as the electron donor for photoautotrophic growth. In some chemolithoautotrophic sulfur oxidizers (such as Thiobacillus denitrificans), it has been suggested that dissimilatory sulfur reduction enzymes operate in the reverse direction, forming a sulfur oxidation pathway from sulfite to APS and then to sulfate.

## Modules complete in this genome
Cysteine biosynthesis, serine => cysteine (M00021)
Assimilatory sulfate reduction, sulfate => H2S (M00176)
